One subsystem of 32194617_MC_GEM (izzymgm/SBMLfiles_kbase), a genome-scale metabolic model of an organism or community that the file does not name: 40 reactions and 30 genes.
The model file names no subsystems; reactions are grouped by the subsystem or pathway that their identifiers have in BiGG, VMH, KEGG or MetaCyc, so a group may be only a fragment of its pathway.

- H2O + Sucrose 6-phosphate -> D-Fructose + D-Glucose 6-phosphate in the cytosol. Beta-fructofuranosidase (EC 3.2.1.26), encoded by SK141_RS07550.
- ATP + D-Fructose -> ADP + D-Fructose 6-phosphate + H+ in the cytosol. Hexokinase (D-fructose:ATP) (EC 2.7.1.1, 2.7.1.4), encoded by SK141_RS07540.
- D-Mannose 6-phosphate <-> D-Fructose 6-phosphate in the cytosol. Mannose-6-phosphate isomerase (EC 5.3.1.8), encoded by SK141_RS02185.
- D-Glucose 1-phosphate <-> D-Glucose 6-phosphate in the cytosol. Phosphoglucomutase (EC 5.4.2.2, 5.4.2.5, 5.4.2.8), encoded by SK141_RS04055.
- N-Acetyl-D-mannosamine + ATP -> N-Acetyl-D-mannosamine 6-phosphate + ADP + H+ in the cytosol. N-acetyl-D-mannosamine kinase (EC 2.7.1.60), encoded by SK141_RS09060 or SK141_RS06555.
- N-Acetyl-D-mannosamine 6-phosphate <-> N-Acetyl-D-glucosamine 6-phosphate in the cytosol. N-acetylmannosamine 6-phosphate epimerase (EC 5.1.3.9), encoded by SK141_RS06590.
- N-Acetyl-D-glucosamine 6-phosphate + H2O <-> Acetate + D-Glucosamine 6-phosphate in the cytosol. N-acetylglucosamine-6-phosphate deacetylase (EC 3.5.1.25), encoded by SK141_RS00780.
- D-Glucosamine 6-phosphate + H2O -> D-Fructose 6-phosphate + Ammonium in the cytosol. Glucosamine-6-phosphate deaminase (EC 3.5.99.6), encoded by SK141_RS02445.
- ATP + Glycerol -> ADP + Glycerol 3-phosphate + H+ in the cytosol. Glycerol kinase (EC 2.7.1.30), encoded by SK141_RS09150.
- Glycerol 3-phosphate + NADP+ <-> Dihydroxyacetone phosphate + H+ + NADPH in the cytosol. Glycerol-3-phosphate dehydrogenase (NADP) (EC 1.1.1.94), encoded by SK141_RS00610.
- D-Tagatose 1,6-biphosphate <-> Dihydroxyacetone phosphate + Glyceraldehyde 3-phosphate in the cytosol. Tagatose-bisphosphate aldolase (EC 4.1.2.40), encoded by SK141_RS04715 or SK141_RS00305.
- Arbutin 6-phosphate + H2O -> D-Glucose 6-phosphate + Hydroquinone in the cytosol. Arbutin 6-phosphate glucohydrolase (EC 3.2.1.86), encoded by SK141_RS02180.
- Dihydroxyacetone + Phosphoenolpyruvate -> Dihydroxyacetone phosphate + Pyruvate in the cytosol. Dihydroxyacetone phosphotransferase (EC 2.7.1.121), encoded by SK141_RS04185 and SK141_RS04190 and SK141_RS04195.
- Alpha-D-Ribose 1-phosphate <-> Alpha-D-Ribose 5-phosphate in the cytosol. Phosphopentomutase (EC 5.4.2, 5.4.2.2, 5.4.2.7), encoded by SK141_RS05200 or SK141_RS04055.
- ATP + D-Ribose <-> ADP + H+ + Alpha-D-Ribose 5-phosphate in the cytosol. Ribokinase (EC 2.7.1.15), no gene assigned.
- 2-Deoxy-D-ribose 1-phosphate <-> 2-Deoxy-D-ribose 5-phosphate in the cytosol. Phosphopentomutase 2 (deoxyribose) (EC 5.4.2.7), encoded by SK141_RS05200.
- 2-Deoxy-D-ribose 5-phosphate -> Acetaldehyde + Glyceraldehyde 3-phosphate in the cytosol. Deoxyribose-phosphate aldolase (EC 4.1.2.4), encoded by SK141_RS03200.
- ATP + Deoxyribose <-> 2-Deoxy-D-ribose 5-phosphate + ADP + H+ in the cytosol. Deoxyribokinase (EC 2.7.1.15), no gene assigned.
- ATP + D-Fructose 1-phosphate -> ADP + D-Fructose 1,6-bisphosphate + H+ in the cytosol. Fructose-1-phosphate kinase (EC 2.7.1.56), encoded by SK141_RS05750.
- UDPglucose <-> UDPgalactose in the cytosol. UDPglucose 4-epimerase (EC 5.1.3.2), encoded by SK141_RS06355.
- H2O + Alpha,alpha'-Trehalose 6-phosphate -> D-Glucose 6-phosphate + D-Glucose in the cytosol. Trehalose-6-phosphate hydrolase (EC 3.2.1.122, 3.2.1.93), encoded by SK141_RS01425.
- N Acetyl D galactosamine 6 phosphate C8H16NO9P -> D-Tagatose 6-phosphate in the cytosol. Galactosamine-6-phosphate isomerase, encoded by SK141_RS00300.
- ATP + D-Tagatose 6-phosphate -> ADP + H+ + D-Tagatose 1,6-biphosphate in the cytosol. Phosphofructokinase (EC 2.7.1.11, 2.7.1.144, 2.7.1.56), encoded by SK141_RS04720 or SK141_RS05005.
- Acetyl-CoA + Maltose -> Acetyl-maltose + CoA in the cytosol. Maltose O-acetyltransferase (EC 2.3.1.79), encoded by SK141_RS00360.
- 6-Phospho-beta-D-glucosyl-(1,4)-D-glucose + H2O -> D-Glucose 6-phosphate + D-Glucose in the cytosol. 6-phospho-beta-glucosidase, encoded by SK141_RS02180.
- Maltose + Maltotriose -> D-Glucose + Maltotetraose in the cytosol. Amylomaltase (maltotriose) (EC 2.4.1.25), encoded by SK141_RS00535.
- Maltopentaose + Phosphate <-> D-Glucose 1-phosphate + Maltotetraose in the cytosol. Maltodextrin phosphorylase (maltopentaose) (EC 2.4.1.1), encoded by SK141_RS00540.
- Maltohexaose + Phosphate <-> D-Glucose 1-phosphate + Maltopentaose in the cytosol. Maltodextrin phosphorylase (maltohexaose) (EC 2.4.1.1), encoded by SK141_RS00540.
- Maltoheptaose + Phosphate <-> D-Glucose 1-phosphate + Maltohexaose in the cytosol. Maltodextrin phosphorylase (maltoheptaose) (EC 2.4.1.1), encoded by SK141_RS00540.
- Maltose + Maltohexaose -> D-Glucose + Maltoheptaose in the cytosol. Amylomaltase (maltohexaose) (EC 2.4.1.25), encoded by SK141_RS00535.
- Maltose + Maltopentaose -> D-Glucose + Maltohexaose in the cytosol. Amylomaltase (maltopentaose) (EC 2.4.1.25), encoded by SK141_RS00535.
- Maltose + Maltotetraose -> D-Glucose + Maltopentaose in the cytosol. Amylomaltase (maltotetraose) (EC 2.4.1.25), encoded by SK141_RS00535.
- Arabinose <-> L-Ribulose in the cytosol. arabinose isomerase (EC 5.3.1.4, 5.3.1.5), encoded by SK141_RS02185.
- ATP + L-Ribulose -> ADP + H+ + L-Ribulose 5-phosphate in the cytosol. L-ribulokinase (L-ribulose) (EC 2.7.1.16), no gene assigned.
- L-Ribulose 5-phosphate -> D-Xylulose 5-phosphate in the cytosol. L-ribulose-phosphate 4-epimerase (EC 5.1.3.4), encoded by SK141_RS01160.
- D-Xylose <-> D-Xylulose in the cytosol. Xylose isomerase (EC 5.3.1.5), no gene assigned.
- ATP + D-Xylulose -> ADP + H+ + D-Xylulose 5-phosphate in the cytosol. Xylulokinase (EC 2.7.1.17), no gene assigned.
- H2O + Melibiose -> D-Galactose + D-Glucose in the cytosol. A-galactosidase (melibiose) (EC 3.2.1.22), encoded by SK141_RS07120.
- Lyxose -> Xylulose in the cytosol. Lyxose isomerase (EC 5.3.1.-), no gene assigned.
- ATP + Xylulose -> ADP + H+ + D-Xylulose 5-phosphate in the cytosol. L-xylulokinse (EC 2.7.1.53), no gene assigned.

Subsystem: Alternate Carbon Metabolism